Cardiolipin Biosynthesis CL(i-14:0/i-15:0/a-21:0/i-17:0)[rac] (SMP0565992, PW599122)

Organism: Bos taurus
Category: Metabolite Pathway / Metabolic
Propagated by homology from SMP0434963

Reactions among these elements
1. Dihydroxyacetone phosphate + NADH => Glycerol 3-phosphate + NAD; enzyme: Glycerol-3-phosphate dehydrogenase [NAD(+)], cytoplasmic (GPD1)
2. Isotetradecanoyl-CoA + Glycerol 3-phosphate => Coenzyme A + LysoPA(i-14:0/0:0); enzyme: Glycerol-3-phosphate acyltransferase
3. LysoPA(i-14:0/0:0) + Isopentadecanoyl-CoA => PA(i-14:0/i-15:0) + Coenzyme A; enzyme: 1-Acyl-sn-glycerol-3-phosphate acyltransferase epsilon
4. Cytidine triphosphate + PA(i-14:0/i-15:0) => Pyrophosphate + CDP-DG(i-14:0/i-15:0); enzyme: Phosphatidate cytidylyltransferase 2
5. CDP-DG(i-14:0/i-15:0) + Glycerol 3-phosphate => PGP(i-14:0/i-15:0) + Cytidine monophosphate; enzyme: CDP-diacylglycerol--glycerol-3-phosphate 3-phosphatidyltransferase, mitochondrial

Proteins
Glycerol-3-phosphate dehydrogenase [NAD(+)], cytoplasmic (GPD1, Q5EA88); Glycerol-3-phosphate dehydrogenase [NAD(+)], cytoplasmic (GPD1, Q2HJE6); Phosphatidate cytidylyltransferase 2 (CDS2, A0JNC1); CDP-diacylglycerol--glycerol-3-phosphate 3-phosphatidyltransferase, mitochondrial (PGS1, Q2KJ28); Glycerol-3-phosphate acyltransferase; 1-Acyl-sn-glycerol-3-phosphate acyltransferase epsilon; Phosphatidylglycerophosphatase and protein-tyrosine phosphatase 1; Cardiolipin synthase

Genes in the diagram
GPAM, AGPAT4, PTPMT1, CRLS1

Metabolites
CDP-DG(a-21:0/i-17:0); CDP-DG(i-14:0/i-15:0); Coenzyme A; Cytidine monophosphate; Cytidine triphosphate; Dihydroxyacetone phosphate; Glycerol 3-phosphate; Hydrogen Ion; Isopentadecanoyl-CoA; Isotetradecanoyl-CoA; LysoPA(i-14:0/0:0); NAD; NADH; PA(i-14:0/i-15:0); PG(16:0/16:0); PGP(i-14:0/i-15:0); Phosphate; Pyrophosphate; Water

Description
Cardiolipin (CL) is an important component of the inner mitochondrial membrane where it constitutes about 20% of the total lipid composition. It is essential for the optimal function of numerous enzymes that are involved in mitochondrial energy metabolism (Wikipedia). Cardiolipin biosynthesis occurs mainly in the mitochondria, but there also exists an alternative synthesis route for CDP-diacylglycerol that takes place in the endoplasmic reticulum. This second route may supplement this pathway. All membrane-localized enzymes are coloured dark green in the image. First, dihydroxyacetone phosphate (or glycerone phosphate) from glycolysis is used by the cytosolic enzyme glycerol-3-phosphate dehydrogenase [NAD(+)] to synthesize sn-glycerol 3-phosphate. Second, the mitochondrial outer membrane enzyme glycerol-3-phosphate acyltransferase esterifies an acyl-group to the sn-1 position of sn-glycerol 3-phosphate to form 1-acyl-sn-glycerol 3-phosphate (lysophosphatidic acid or LPA). Third, the enzyme 1-acyl-sn-glycerol-3-phosphate acyltransferase converts LPA into phosphatidic acid (PA or 1,2-diacyl-sn-glycerol 3-phosphate) by esterifying an acyl-group to the sn-2 position of the glycerol backbone. PA is then transferred to the inner mitochondrial membrane to continue cardiolipin synthesis. Fourth, magnesium-dependent phosphatidate cytidylyltransferase catalyzes the conversion of PA into CDP-diacylglycerol. Fifth, CDP-diacylglycerol--glycerol-3-phosphate 3-phosphatidyltransferase synthesizes phosphatidylglycerophosphate (PGP). Sixth, phosphatidylglycerophosphatase and protein-tyrosine phosphatase dephosphorylates PGP to form phosphatidylglycerol (PG). Last, cardiolipin synthase catalyzes the synthesis of cardiolipin by transferring a phosphatidyl group from a second CDP-diacylglycerol to PG. It requires a divalent metal cation cofactor.

References
PMID 16305752, PMID 16276094, PMID 19393038